Lactobacillus reuteri strain 601l (Tjmoutinho/Lactobacillus): Alanine, aspartate and glutamate metabolism
Organism: Limosilactobacillus reuteri
10 reactions and 9 genes.
The model file names no subsystems; reactions are grouped by the subsystem or pathway that their identifiers have in BiGG, VMH, KEGG or MetaCyc, so a group may be only a fragment of its pathway.

1. Succinate-semialdehyde:NADP+ oxidoreductase, EC 1.2.1.16, 1.2.1.79
   H2O + NADP + 4-Oxobutanoate => NADPH + Succinate + 2 H+  (cytosol)
   Genes: 1598_._321_._peg_._139

2. L-Aspartate:ammonia ligase (AMP-forming), EC 6.3.1.1, 6.3.5.4
   ATP + NH3 + L-Aspartate => PPi + AMP + 2 H+ + L-Asparagine  (cytosol)
   Genes: 1598_._321_._peg_._1970

3. Succinate-semialdehyde:NAD+ oxidoreductase, EC 1.2.1.16, 1.2.1.24
   H2O + NAD + 4-Oxobutanoate => NADH + Succinate + 2 H+  (cytosol)
   Genes: 1598_._321_._peg_._139

4. Carbon-dioxide:ammonia ligase (ADP-forming,carbamate-phosphorylating), EC 6.3.4.16, 6.3.4.16-
   H2O + 2 ATP + CO2 + NH3 <=> 2 ADP + Phosphate + 3 H+ + Carbamoylphosphate  (cytosol)
   Genes: 1598_._321_._peg_._1025

5. L-Aspartate:2-oxoglutarate aminotransferase, EC 2.6.1.1
   2-Oxoglutarate + L-Aspartate <=> L-Glutamate + Oxaloacetate  (cytosol)
   Genes: 1598_._321_._peg_._1793

6. L-Glutamate:ammonia ligase (ADP-forming), EC 6.3.1.2
   ATP + NH3 + L-Glutamate => ADP + Phosphate + L-Glutamine + H+  (cytosol)
   Genes: 1598_._321_._peg_._866

7. L-Glutamine amidohydrolase, EC 3.5.1.2, 3.5.1.38, 6.3.5.4
   H2O + L-Glutamine => NH3 + L-Glutamate  (cytosol)
   Genes: 1598_._321_._peg_._813

8. L-glutamate 1-carboxy-lyase (4-aminobutanoate-forming), EC 4.1.1.15
   L-Glutamate + H+ => CO2 + GABA  (cytosol)
   Genes: 1598_._321_._peg_._2073

9. L-Citrulline:L-aspartate ligase (AMP-forming), EC 6.3.4.5
   ATP + L-Aspartate + Citrulline <=> PPi + AMP + 2 H+ + L-Argininosuccinate  (cytosol)
   Genes: 1598_._321_._peg_._2283

10. 2-(Nomega-L-arginino)succinate arginine-lyase (fumarate-forming), EC 4.3.2.1
   L-Argininosuccinate <=> L-Arginine + Fumarate  (cytosol)
   Genes: 1598_._321_._peg_._2282

Genes: 1598_._321_._peg_._139, 1598_._321_._peg_._2282, 1598_._321_._peg_._1970, 1598_._321_._peg_._866, 1598_._321_._peg_._1025, 1598_._321_._peg_._813, 1598_._321_._peg_._1793, 1598_._321_._peg_._2073, 1598_._321_._peg_._2283